Organism: Saccharomyces cerevisiae S288C
Source: YMDB

Proteins
Probable 1-acyl-sn-glycerol-3-phosphate acyltransferase (SLC1, YDL052C, P33333); Glycerol-3-phosphate O-acyltransferase 1 (GPT1, YBL011W, P32784); Glycerol-3-phosphate O-acyltransferase 2 (GPT2, YKR067W, P36148); Lysophospholipid acyltransferase (ALE1, YOR175C, Q08548); CDP-diacylglycerol--glycerol-3-phosphate 3-phosphatidyltransferase (PGS1, YCL004W, P25578); Phosphatidate cytidylyltransferase (CDS1, YBR029C, P38221); Cardiolipin synthase (CRD1, YDL142C, Q07560); Lipase 5 (TGL5, YOR081C, Q12043); Lipase 4 (TGL4, YKR089C, P36165); Phosphatidylglycerophosphatase GEP4, mitochondrial (GEP4, YHR100C, P38812); Taz1p (N1NWI7); Cld1p (N1P9W4); Mitochondrial distribution and morphology protein 35 (MDM35, YKL053C-A, O60200); Mitochondrial distribution and morphology protein 10 (MDM10, YAL010C, P18409); Maintenance of mitochondrial morphology protein 1 (MMM1, YLL006W, P41800); Mitochondrial distribution and morphology protein 34 (MDM34, YGL219C, P53083); Phosphatidate cytidylyltransferase, mitochondrial (TAM41, YGR046W, P53230); Protein UPS1, mitochondrial (UPS1, YLR193C, Q05776); Lysophosphatidic acid:oleoyl-CoA acyltransferase 1 (LOA1, YPR139C, Q06508); Mitochondrial distribution and morphology protein 12 (MDM12, YOL009C, Q92328)

Metabolites
Coenzyme A; Glycerol 3-phosphate; Pyrophosphate; LPA(16:0/0:0); Cytidine triphosphate; Palmityl-CoA; Dihydroxyacetone phosphate; Cytidine monophosphate; NADPH; NADP; hexadec-2-enoyl-CoA; palmitoyl-CoA; hydron; water; phosphate; PA(16:0/16:1(9Z)); CL(10:0/12:0/20:0/26:0); 1-MLCL(0:0/10:0/12:0/20:0); 2-MLCL(10:0/12:0/20:0/0:0); CDP-DG(10:0/12:0); CDP-DG(20:0/26:0); PA(10:0/12:0); PGP(16:0/16:0); PG(16:0/16:0); Glycerone phosphate

Reactions of these enzymes among the pathway's metabolites
1. PA(10:0/12:0) + Hydrogen Ion + Cytidine triphosphate => Pyrophosphate + CDP-DG(10:0/12:0); enzyme: Phosphatidate cytidylyltransferase (CDS1), Phosphatidate cytidylyltransferase, mitochondrial (TAM41)
2. CDP-DG(10:0/12:0) + Glycerol 3-phosphate => PGP(16:0/16:0) + Hydrogen Ion + Cytidine monophosphate; enzyme: CDP-diacylglycerol--glycerol-3-phosphate 3-phosphatidyltransferase (PGS1)
3. PGP(16:0/16:0) + water => phosphate + PG(16:0/16:0); enzyme: Phosphatidylglycerophosphatase GEP4, mitochondrial (GEP4)
4. PG(16:0/16:0) + CDP-DG(20:0/26:0) => Cytidine monophosphate + Hydrogen Ion + CL(10:0/12:0/20:0/26:0); enzyme: Cardiolipin synthase (CRD1)
5. CL(10:0/12:0/20:0/26:0) => 1-MLCL(0:0/10:0/12:0/20:0); enzyme: Cld1p (N1P9W4)
6. 2-MLCL(10:0/12:0/20:0/0:0) => CL(10:0/12:0/20:0/26:0); enzyme: Taz1p (N1NWI7)

Pathway: Cardiolipin Biosynthesis CL(10:0/12:0/20:0/26:0) (PW003905)